# Metabolic pathways - Paraburkholderia pallida (part 5 of 12)
KEGG pathway ppai01100
Organism: Paraburkholderia pallida (Prokaryotes > Bacteria > Betaproteobacteria > Paraburkholderia)
Derived from the reference map by orthology, which does not show that the pathway is active here.

[Guanine ribonucleotide degradation, GMP => Urate (module M00959, complete in this genome)]
Step 2: Guanosine <=> Guanine. Guanosine + Orthophosphate <=> Guanine + alpha-D-Ribose 1-phosphate (R02147, EC 2.4.2.1). Catalysed by purine-nucleoside/S-methyl-5'-thioadenosine phosphorylase / adenosine deaminase: pgeF; purine/pyrimidine-nucleoside phosphorylase: E1956_26335.
Step 3: Guanine <=> Xanthine. Guanine + H2O <=> Xanthine + Ammonia (R01676, EC 3.5.4.3). Catalysed by guanine deaminase: guaD (E1956_07240).
Step 4: Xanthine <=> Urate. Reaction R02103 (E1956_23870, E1956_23865, xdhA, xdhB, E1956_23860), as in step 1 of module M00546.

[Ectoine degradation, ectoine => aspartate (module M00919, complete in this genome)]
Step 1: Ectoine <=> N(alpha)-Acetyl-L-2,4-diaminobutyrate. Ectoine + H2O <=> N(alpha)-Acetyl-L-2,4-diaminobutyrate (R09800, EC 3.5.4.44). Catalysed by ectoine hydrolase: doeA (E1956_34435).
Step 2: N(alpha)-Acetyl-L-2,4-diaminobutyrate <=> L-2,4-Diaminobutanoate. N(alpha)-Acetyl-L-2,4-diaminobutyrate + H2O <=> L-2,4-Diaminobutanoate + Acetate (R09801, EC 3.5.1.125). Catalysed by N2-acetyl-L-2,4-diaminobutanoate deacetylase: doeB (E1956_34440).
Step 3: L-2,4-Diaminobutanoate <=> L-Aspartate 4-semialdehyde. L-Glutamate + L-Aspartate 4-semialdehyde <=> 2-Oxoglutarate + L-2,4-Diaminobutanoate (R06977, EC 2.6.1.76). Catalysed by diaminobutyrate-2-oxoglutarate transaminase: ectB (E1956_34010); L-2,4-diaminobutyrate transaminase: E1956_34395.
Step 4: L-Aspartate 4-semialdehyde <=> L-Aspartate. L-Aspartate 4-semialdehyde + NAD+ + H2O <=> L-Aspartate + NADH + H+ (R09805, EC 1.2.1.-). Catalysed by aspartate-semialdehyde dehydrogenase: E1956_34390.

[UDP-GalNAcA biosynthesis, UDP-GlcNAc => UDP-GalNAcA (module M01036, complete in this genome)]
Step 1: UDP-N-acetyl-alpha-D-glucosamine <=> UDP-N-acetyl-2-amino-2-deoxy-D-glucuronate. UDP-N-acetyl-alpha-D-glucosamine + 2 NAD+ + H2O <=> UDP-N-acetyl-2-amino-2-deoxy-D-glucuronate + 2 NADH + 2 H+ (R00421, EC 1.1.1.136). Catalysed by UDP-N-acetyl-D-glucosamine/UDP-N-acetyl-D-galactosamine dehydrogenase: E1956_19750.
Step 2: UDP-N-acetyl-2-amino-2-deoxy-D-glucuronate <=> UDP-N-acetyl-D-galactosaminuronic acid (R08706, EC 5.1.3.45). Catalysed by UDP-N-acetylglucosamine/UDP-N-acetyl-alpha-D-glucosaminouronate 4-epimerase: E1956_19710.
Step 3: From the substrate of step 1: UDP-N-acetyl-alpha-D-glucosamine <=> UDP-N-acetyl-D-galactosamine (R00418, EC 5.1.3.7). Catalysed by UDP-N-acetylglucosamine/UDP-N-acetyl-alpha-D-glucosaminouronate 4-epimerase: E1956_19710.
Step 4: UDP-N-acetyl-D-galactosamine <=> UDP-N-acetyl-D-galactosaminuronic acid. UDP-N-acetyl-D-galactosamine + 2 NAD+ + H2O <=> UDP-N-acetyl-D-galactosaminuronic acid + 2 NADH + 2 H+ (R06894, EC 1.1.1.-). Catalysed by UDP-N-acetyl-D-glucosamine/UDP-N-acetyl-D-galactosamine dehydrogenase: E1956_19750.

[UDP-MurNAc biosynthesis, anhMurNAc => UDP-MurNAc (module M00996, complete in this genome)]
Step 1: 1,6-Anhydro-N-acetyl-beta-muramate <=> N-Acetylmuramic acid 6-phosphate. ATP + 1,6-Anhydro-N-acetyl-beta-muramate + H2O <=> ADP + N-Acetylmuramic acid 6-phosphate (R12755, EC 2.7.1.170). Catalysed by anhydro-N-acetylmuramic acid kinase: E1956_00640.
Step 2: N-Acetylmuramic acid 6-phosphate <=> N-Acetylmuramate. N-Acetylmuramic acid 6-phosphate + H2O <=> N-Acetylmuramate + Orthophosphate (R11785, EC 3.1.3.105). Catalysed by N-acetyl-D-muramate 6-phosphate phosphatase: gph (E1956_07360).
Step 3: N-Acetylmuramate <=> N-Acetylmuramic acid alpha-1-phosphate. N-Acetylmuramate + ATP <=> N-Acetylmuramic acid alpha-1-phosphate + ADP (R11024, EC 2.7.1.221). Catalysed by N-acetylmuramate 1-kinase: E1956_05525.
Step 4: N-Acetylmuramic acid alpha-1-phosphate <=> UDP-N-acetylmuramate. N-Acetylmuramic acid alpha-1-phosphate + UTP <=> UDP-N-acetylmuramate + Diphosphate (R11025, EC 2.7.7.99). Catalysed by N-acetyl-alpha-D-muramate 1-phosphate uridylyltransferase: E1956_05520.

[Serine biosynthesis, glycerate-3P => serine (module M00020, complete in this genome)]
Step 1: 3-Phospho-D-glycerate <=> 3-Phosphonooxypyruvate. 3-Phospho-D-glycerate + NAD+ <=> 3-Phosphonooxypyruvate + NADH + H+ (R01513, EC 1.1.1.95). Catalysed by D-3-phosphoglycerate dehydrogenase / 2-oxoglutarate reductase: E1956_02650, E1956_37375, E1956_40485.
Step 2: 3-Phosphonooxypyruvate <=> O-Phospho-L-serine. O-Phospho-L-serine + 2-Oxoglutarate <=> 3-Phosphonooxypyruvate + L-Glutamate (R04173, EC 2.6.1.52). Catalysed by phosphoserine aminotransferase: serC (E1956_07385), serC (E1956_16305).
Step 3: O-Phospho-L-serine <=> L-Serine. O-Phospho-L-serine + H2O <=> L-Serine + Orthophosphate (R00582, EC 3.1.3.3). Catalysed by phosphoserine phosphatase: serB (E1956_10180).

[Phenylalanine biosynthesis, chorismate => phenylpyruvate => phenylalanine (module M00024, complete in this genome)]
Step 1: Chorismate <=> Prephenate (R01715, EC 5.4.99.5). Catalysed by chorismate mutase: E1956_07195; chorismate mutase / prephenate dehydratase: pheA (E1956_07390).
Step 2: Prephenate <=> Phenylpyruvate. Prephenate <=> Phenylpyruvate + H2O + CO2 (R01373, EC 4.2.1.51, 4.2.1.91). Catalysed by cyclohexadienyl dehydratase: E1956_03190; chorismate mutase / prephenate dehydratase: pheA.
Step 3: Phenylpyruvate <=> L-Phenylalanine. L-Phenylalanine + 2-Oxoglutarate <=> Phenylpyruvate + L-Glutamate (R00694, EC 2.6.1.57, 2.6.1.9). Catalysed by histidinol-phosphate aminotransferase: E1956_01360, E1956_04695, E1956_07395, E1956_36325; aromatic-amino-acid transaminase: E1956_08375, E1956_11245.

[Proline biosynthesis, glutamate => proline (module M00015, complete in this genome)]
Step 1: L-Glutamate <=> L-Glutamyl 5-phosphate. ATP + L-Glutamate <=> ADP + L-Glutamyl 5-phosphate (R00239, EC 2.7.2.11). Catalysed by glutamate 5-kinase: E1956_05245.
Step 2: L-Glutamyl 5-phosphate <=> L-Glutamate 5-semialdehyde. L-Glutamate 5-semialdehyde + Orthophosphate + NADP+ <=> L-Glutamyl 5-phosphate + NADPH + H+ (R03313, EC 1.2.1.41). Catalysed by glutamate-5-semialdehyde dehydrogenase: E1956_00785.
Step 3: L-Glutamate 5-semialdehyde <=> (S)-1-Pyrroline-5-carboxylate. L-Glutamate 5-semialdehyde <=> (S)-1-Pyrroline-5-carboxylate + H2O (R03314). Non-enzymatic.
Step 4: (S)-1-Pyrroline-5-carboxylate <=> L-Proline. L-Proline + NADP+ <=> (S)-1-Pyrroline-5-carboxylate + NADPH + H+ (R01251, EC 1.5.1.2). Catalysed by pyrroline-5-carboxylate reductase: E1956_00375.

[Betaine biosynthesis, choline => betaine (module M00555, complete in this genome)]
Step 1: Choline <=> Betaine aldehyde. Choline + Acceptor <=> Betaine aldehyde + Reduced acceptor (R01025, EC 1.1.99.1). Catalysed by choline dehydrogenase: betA (E1956_22610), E1956_34370.
Step 2: Betaine aldehyde <=> Betaine. Betaine aldehyde + NAD+ + H2O <=> Betaine + NADH + 2 H+ (R02565, EC 1.2.1.8). Catalysed by betaine-aldehyde dehydrogenase: E1956_29435, betB (E1956_31620), E1956_34360. Alternatively: Betaine aldehyde + NADP+ + H2O <=> Betaine + NADPH + 2 H+ (R02566, EC 1.2.1.8). Catalysed by betaine-aldehyde dehydrogenase: E1956_29435, betB, E1956_34360.

[Assimilatory nitrate reduction, nitrate => ammonia (module M00531, complete in this genome)]
Step 1: Nitrate <=> Nitrite. Nitrite + Acceptor + H2O <=> Nitrate + Reduced acceptor (R00798, EC 1.7.99.-). Catalysed by assimilatory nitrate reductase catalytic subunit: E1956_34145.
Step 2: Nitrite <=> Ammonia. Ammonia + 3 NAD+ + 2 H2O <=> Nitrite + 3 NADH + 3 H+ (R00787, EC 1.7.1.15, 1.7.1.4). Catalysed by nitrite reductase (NADH) large subunit: nirB (E1956_39905); nitrite reductase (NADH) small subunit: nirD (E1956_39900); nitrite reductase [NAD(P)H] small subunit: nirD (E1956_34140); nitrite reductase [NAD(P)H] large subunit: E1956_34135. Alternatively: Ammonia + 3 NADP+ + 2 H2O <=> Nitrite + 3 NADPH + 3 H+ (R00789, EC 1.7.1.4). Catalysed by nitrite reductase [NAD(P)H] small subunit: nirD; nitrite reductase [NAD(P)H] large subunit: E1956_34135.

[Phosphatidylcholine (PC) biosynthesis, PE => PC (module M00091, complete in this genome)]
Step 1: Phosphatidylethanolamine <=> Phosphatidyl-N-methylethanolamine. S-Adenosyl-L-methionine + Phosphatidylethanolamine <=> S-Adenosyl-L-homocysteine + Phosphatidyl-N-methylethanolamine (R02056, EC 2.1.1.17). Catalysed by phosphatidylethanolamine/phosphatidyl-N-methylethanolamine N-methyltransferase: E1956_42585.
Step 2: Phosphatidyl-N-methylethanolamine <=> Phosphatidyl-N-dimethylethanolamine. S-Adenosyl-L-methionine + Phosphatidyl-N-methylethanolamine <=> S-Adenosyl-L-homocysteine + Phosphatidyl-N-dimethylethanolamine (R03424, EC 2.1.1.71). Catalysed by phosphatidylethanolamine/phosphatidyl-N-methylethanolamine N-methyltransferase: E1956_42585.
Step 3: Phosphatidyl-N-dimethylethanolamine <=> Phosphatidylcholine. S-Adenosyl-L-methionine + Phosphatidyl-N-dimethylethanolamine <=> S-Adenosyl-L-homocysteine + Phosphatidylcholine (R01320, EC 2.1.1.71). Catalysed by phosphatidylethanolamine/phosphatidyl-N-methylethanolamine N-methyltransferase: E1956_42585.

[Phosphatidylethanolamine (PE) biosynthesis, PA => PS => PE (module M00093, complete in this genome)]
Step 1: Phosphatidate <=> CDP-diacylglycerol. CTP + Phosphatidate <=> Diphosphate + CDP-diacylglycerol (R01799, EC 2.7.7.41). Catalysed by phosphatidate cytidylyltransferase: E1956_11405.
Step 2: CDP-diacylglycerol <=> Phosphatidylserine. CDP-diacylglycerol + L-Serine <=> CMP + Phosphatidylserine (R01800, EC 2.7.8.8). Catalysed by CDP-diacylglycerol---serine O-phosphatidyltransferase: pssA (E1956_13315).
Step 3: Phosphatidylserine <=> Phosphatidylethanolamine. Phosphatidylserine <=> Phosphatidylethanolamine + CO2 (R02055, EC 4.1.1.65). Catalysed by phosphatidylserine decarboxylase: E1956_13320.

[Arginine biosynthesis, ornithine => arginine (module M00844, complete in this genome)]
Step 1: Carbamoyl phosphate + L-Ornithine <=> L-Citrulline. Carbamoyl phosphate + L-Ornithine <=> Orthophosphate + L-Citrulline (R01398, EC 2.1.3.3). Catalysed by ornithine carbamoyltransferase: argF (E1956_06255).
Step 2: L-Citrulline + L-Aspartate <=> N-(L-Arginino)succinate. ATP + L-Citrulline + L-Aspartate <=> AMP + Diphosphate + N-(L-Arginino)succinate (R01954, EC 6.3.4.5). Catalysed by argininosuccinate synthase: argG (E1956_40005).
Step 3: N-(L-Arginino)succinate <=> L-Arginine + Fumarate. N-(L-Arginino)succinate <=> Fumarate + L-Arginine (R01086, EC 4.3.2.1). Catalysed by argininosuccinate lyase: argH (E1956_14380).

[GDP-Man biosynthesis, Fru-6P => GDP-Man (module M01000, complete in this genome)]
Step 1: D-Fructose 6-phosphate <=> D-Mannose 6-phosphate. D-Mannose 6-phosphate <=> D-Fructose 6-phosphate (R00772, EC 5.3.1.8). Catalysed by mannose-1-phosphate guanylyltransferase / mannose-6-phosphate isomerase: E1956_09510, E1956_14985, E1956_15060, E1956_17290.
Step 2: D-Mannose 6-phosphate <=> D-Mannose 1-phosphate (R01818, EC 5.4.2.8). Catalysed by phosphomannomutase / phosphoglucomutase: E1956_14850.
Step 3: D-Mannose 1-phosphate <=> GDP-mannose. GTP + D-Mannose 1-phosphate <=> Diphosphate + GDP-mannose (R00885, EC 2.7.7.13). Catalysed by mannose-1-phosphate guanylyltransferase / mannose-6-phosphate isomerase: E1956_09510, E1956_14985, E1956_15060, E1956_17290.

[GDP-6-deoxy-Tal biosynthesis, GDP-Man => GDP-6-deoxy-Tal (module M01019, complete in this genome)]
Step 1: GDP-mannose <=> GDP-4-dehydro-6-deoxy-D-mannose. GDP-mannose <=> GDP-4-dehydro-6-deoxy-D-mannose + H2O (R00888, EC 4.2.1.47). Catalysed by GDPmannose 4,6-dehydratase: gmd (E1956_14965), gmd (E1956_17350).
Step 2: GDP-4-dehydro-6-deoxy-D-mannose <=> GDP-6-deoxy-D-talose. GDP-6-deoxy-D-talose + NAD+ <=> GDP-4-dehydro-6-deoxy-D-mannose + NADH + H+ (R03396, EC 1.1.1.135). Catalysed by GDP-6-deoxy-D-talose 4-dehydrogenase: E1956_17345. Alternatively: GDP-6-deoxy-D-talose + NADP+ <=> GDP-4-dehydro-6-deoxy-D-mannose + NADPH + H+ (R03398, EC 1.1.1.135). Catalysed by GDP-6-deoxy-D-talose 4-dehydrogenase: E1956_17345.

[Cysteine biosynthesis, serine => cysteine (module M00021, complete in this genome)]
Step 1: L-Serine <=> O-Acetyl-L-serine. L-Serine + Acetyl-CoA <=> O-Acetyl-L-serine + CoA (R00586, EC 2.3.1.30). Catalysed by serine O-acetyltransferase: cysE (E1956_11750), E1956_19850, E1956_40450.
Step 2: O-Acetyl-L-serine + Hydrogen sulfide <=> L-Cysteine. O-Acetyl-L-serine + Hydrogen sulfide <=> L-Cysteine + Acetate (R00897, EC 2.5.1.47). Catalysed by cysteine synthase: E1956_28465.

[C10-C20 isoprenoid biosynthesis, bacteria (module M00364, complete in this genome)]
Step 1: Dimethylallyl diphosphate + Isopentenyl diphosphate <=> Geranyl diphosphate. Dimethylallyl diphosphate + Isopentenyl diphosphate <=> Diphosphate + Geranyl diphosphate (R01658, EC 2.5.1.1). Catalysed by farnesyl diphosphate synthase: E1956_15620.
Step 2: Geranyl diphosphate + Isopentenyl diphosphate <=> trans,trans-Farnesyl diphosphate. Geranyl diphosphate + Isopentenyl diphosphate <=> Diphosphate + trans,trans-Farnesyl diphosphate (R02003, EC 2.5.1.10). Catalysed by farnesyl diphosphate synthase: E1956_15620.
Step 3: trans,trans-Farnesyl diphosphate + Isopentenyl diphosphate <=> Geranylgeranyl diphosphate. Reaction R02061. No gene is listed for this step.

[Glutathione biosynthesis, glutamate => glutathione (module M00118, complete in this genome)]
Step 1: L-Glutamate <=> gamma-L-Glutamyl-L-cysteine. ATP + L-Glutamate + L-Cysteine <=> ADP + Orthophosphate + gamma-L-Glutamyl-L-cysteine (R00894, EC 6.3.2.2). Catalysed by glutamate---cysteine ligase: gshA (E1956_01615), E1956_02860; glutamate---cysteine ligase / carboxylate-amine ligase: E1956_02980.
Step 2: gamma-L-Glutamyl-L-cysteine <=> Glutathione. ATP + gamma-L-Glutamyl-L-cysteine + Glycine <=> ADP + Orthophosphate + Glutathione (R00497, EC 6.3.2.3). Catalysed by glutathione synthase: gshB (E1956_01610).

[Benzene degradation, benzene => catechol (module M00548, complete in this genome)]
Step 1: Benzene <=> Phenol. Benzene + Oxygen + NADH + H+ <=> Phenol + NAD+ + H2O (R10042, EC 1.14.13.244). Catalysed by phenol/toluene 2-monooxygenase (NADH) P3/A3: E1956_29230; phenol/toluene 2-monooxygenase (NADH) P1/A1: E1956_29220; phenol/toluene 2-monooxygenase (NADH) P2/A2: E1956_29225; phenol/toluene 2-monooxygenase (NADH) P4/A4: E1956_29235; phenol/toluene 2-monooxygenase (NADH) P5/A5: E1956_29240; phenol/toluene 2-monooxygenase (NADH) P0/A0: E1956_29215.
Step 2: Phenol <=> Catechol. Phenol + Oxygen + NADH + H+ <=> Catechol + NAD+ + H2O (R10043, EC 1.14.13.244). Catalysed by phenol/toluene 2-monooxygenase (NADH) P3/A3: E1956_29230; phenol/toluene 2-monooxygenase (NADH) P1/A1: E1956_29220; phenol/toluene 2-monooxygenase (NADH) P2/A2: E1956_29225; phenol/toluene 2-monooxygenase (NADH) P4/A4: E1956_29235; phenol/toluene 2-monooxygenase (NADH) P5/A5: E1956_29240; phenol/toluene 2-monooxygenase (NADH) P0/A0: E1956_29215.

[Anthranilate degradation, anthranilate => catechol (module M00637, complete in this genome)]
Step 1: Anthranilate <=> Catechol. Anthranilate + Oxygen + NADH + H+ <=> Catechol + Ammonia + CO2 + NAD+ (R00823, EC 1.14.12.1). Catalysed by anthranilate 1,2-dioxygenase (deaminating, decarboxylating) large subunit: antA (E1956_29865); anthranilate 1,2-dioxygenase (deaminating, decarboxylating) small subunit: antB (E1956_29860); anthranilate 1,2-dioxygenase reductase component: antC (E1956_29855); anthranilate 1,2-dioxygenase large subunit: E1956_29620, E1956_33560; anthranilate 1,2-dioxygenase small subunit: E1956_29615, E1956_33565. Alternatively: Anthranilate + Oxygen + NADPH + H+ <=> Catechol + Ammonia + CO2 + NADP+ (R00825, EC 1.14.12.1). Catalysed by anthranilate 1,2-dioxygenase (deaminating, decarboxylating) large subunit: antA; anthranilate 1,2-dioxygenase (deaminating, decarboxylating) small subunit: antB; anthranilate 1,2-dioxygenase reductase component: antC; anthranilate 1,2-dioxygenase large subunit: E1956_29620, E1956_33560; anthranilate 1,2-dioxygenase small subunit: E1956_29615, E1956_33565.

[Phosphate acetyltransferase-acetate kinase pathway, acetyl-CoA => acetate (module M00579, complete in this genome)]
Step 1: Acetyl-CoA <=> Acetyl phosphate. Acetyl-CoA + Orthophosphate <=> CoA + Acetyl phosphate (R00230, EC 2.3.1.8). Catalysed by phosphate acetyltransferase: E1956_01895, pta (E1956_27835).
Step 2: Acetyl phosphate <=> Acetate. ATP + Acetate <=> ADP + Acetyl phosphate (R00315, EC 2.7.2.1). Catalysed by acetate kinase: E1956_01900.

[Salicylate degradation, salicylate => gentisate (module M00638, complete in this genome)]
Step 1: Salicylate <=> 2,5-Dihydroxybenzoate. Salicylate + NADH + Oxygen + H+ <=> 2,5-Dihydroxybenzoate + NAD+ + H2O (R07709, EC 1.14.13.172). Catalysed by naphthalene 1,2-dioxygenase ferredoxin component: E1956_31985, E1956_38430; naphthalene 1,2-dioxygenase ferredoxin reductase component: E1956_38415; salicylate 5-hydroxylase large subunit: E1956_38420; salicylate 5-hydroxylase small subunit: E1956_38425. Alternatively: Salicylate + NADPH + Oxygen + H+ <=> 2,5-Dihydroxybenzoate + NADP+ + H2O (R07710, EC 1.14.13.172). Catalysed by naphthalene 1,2-dioxygenase ferredoxin component: E1956_31985, E1956_38430; naphthalene 1,2-dioxygenase ferredoxin reductase component: E1956_38415; salicylate 5-hydroxylase large subunit: E1956_38420; salicylate 5-hydroxylase small subunit: E1956_38425.

[Proline degradation, proline => glutamate (module M00970, complete in this genome)]
Step 1: L-Proline <=> (S)-1-Pyrroline-5-carboxylate. L-Proline + Quinone <=> (S)-1-Pyrroline-5-carboxylate + Hydroquinone (R01253, EC 1.5.5.2). Catalysed by RHH-type transcriptional regulator, proline utilization regulon repressor / proline dehydrogenase / delta 1-pyrroline-5-carboxylate dehydrogenase: putA (E1956_03205).
Step 2: (S)-1-Pyrroline-5-carboxylate <=> L-Glutamate 5-semialdehyde. L-Glutamate 5-semialdehyde <=> (S)-1-Pyrroline-5-carboxylate + H2O (R03314). Non-enzymatic.
Step 3: L-Glutamate 5-semialdehyde <=> L-Glutamate. L-Glutamate 5-semialdehyde + NADP+ + H2O <=> L-Glutamate + NADPH + H+ (R13148, EC 1.2.1.88). Catalysed by RHH-type transcriptional regulator, proline utilization regulon repressor / proline dehydrogenase / delta 1-pyrroline-5-carboxylate dehydrogenase: putA.

[Catechol meta-cleavage, catechol => acetyl-CoA / 4-methylcatechol => propanoyl-CoA (module M00569, partly present)]
Step 1: Catechol <=> 2-Hydroxymuconate semialdehyde. Reaction R00816. No gene is listed for this step.
Step 2: 2-Hydroxymuconate semialdehyde <=> 2-Hydroxymuconate. 2-Hydroxymuconate semialdehyde + NAD+ + H2O <=> 2-Hydroxymuconate + NADH + H+ (R02762, EC 1.2.1.85). Catalysed by aminomuconate-semialdehyde/2-hydroxymuconate-6-semialdehyde dehydrogenase: E1956_27295.
Step 3: 2-Hydroxymuconate <=> gamma-Oxalocrotonate (R03966, EC 5.3.2.6). Catalysed by 4-oxalocrotonate tautomerase: E1956_23020, E1956_31040.
Step 4: gamma-Oxalocrotonate <=> 2-Hydroxy-2,4-pentadienoate. gamma-Oxalocrotonate <=> 2-Hydroxy-2,4-pentadienoate + CO2 (R02602, EC 4.1.1.77). Catalysed by 2-oxo-3-hexenedioate decarboxylase: E1956_27315.
Step 5: 2-Hydroxy-2,4-pentadienoate <=> 4-Hydroxy-2-oxopentanoate. Reaction R02601 (E1956_10805, mhpD, E1956_27300, dmpE, E1956_45885), as in step 7 of module M00545.
Step 6: 4-Hydroxy-2-oxopentanoate <=> Pyruvate + Acetaldehyde. Reaction R00750 (dmpG), as in step 8 of module M00545.
Step 7: Acetaldehyde <=> Acetyl-CoA. Reaction R00228 (E1956_20830, E1956_24325, E1956_27305, E1956_45890, E1956_37235), as in step 9 of module M00545.
Step 8: New starting compound: 4-Methylcatechol <=> 2-Hydroxy-5-methyl-cis,cis-muconic semialdehyde. Reaction R05295. No gene is listed for this step.
Step 9: 2-Hydroxy-5-methyl-cis,cis-muconic semialdehyde <=> 2-Hydroxy-5-methyl-cis,cis-muconate. 2-Hydroxy-5-methyl-cis,cis-muconic semialdehyde + NAD+ + H2O <=> 2-Hydroxy-5-methyl-cis,cis-muconate + NADH + H+ (R05353, EC 1.2.1.85). Catalysed by aminomuconate-semialdehyde/2-hydroxymuconate-6-semialdehyde dehydrogenase: E1956_27295.
Step 10: 2-Hydroxy-5-methyl-cis,cis-muconate <=> 2-Oxo-5-methyl-cis-muconate (R05389, EC 5.3.2.6). Catalysed by 4-oxalocrotonate tautomerase: E1956_23020, E1956_31040.
Step 11: 2-Oxo-5-methyl-cis-muconate <=> 2-Hydroxy-cis-hex-2,4-dienoate. 2-Oxo-5-methyl-cis-muconate <=> 2-Hydroxy-cis-hex-2,4-dienoate + CO2 (R05374, EC 4.1.1.77). Catalysed by 2-oxo-3-hexenedioate decarboxylase: E1956_27315.
Step 12: 2-Hydroxy-cis-hex-2,4-dienoate <=> 4-Hydroxy-2-oxohexanoic acid. 2-Hydroxy-cis-hex-2,4-dienoate + H2O <=> 4-Hydroxy-2-oxohexanoic acid (R05864, EC 4.2.1.132). Catalysed by 2-oxopent-4-enoate/cis-2-oxohex-4-enoate hydratase: dmpE, E1956_45885.
Step 13: 4-Hydroxy-2-oxohexanoic acid <=> Pyruvate + Propanal. Propanal + Pyruvate <=> 4-Hydroxy-2-oxohexanoic acid (R05298, EC 4.1.3.43). Catalysed by 4-hydroxy-2-oxovalerate/4-hydroxy-2-oxohexanoate aldolase: dmpG.
Step 14: Propanal <=> Propanoyl-CoA. Propanal + NAD+ + CoA <=> Propanoyl-CoA + NADH + H+ (R09097, EC 1.2.1.87). Catalysed by acetaldehyde/propanal dehydrogenase: E1956_37235.

[Reductive pentose phosphate cycle (Calvin cycle) (module M00165, partly present)]
Step 1: CO2 + D-Ribulose 1,5-bisphosphate <=> 3-Phospho-D-glycerate. Reaction R00024. No gene is listed for this step.
Step 2: 3-Phospho-D-glycerate <=> 3-Phospho-D-glyceroyl phosphate. Reaction R01512 (E1956_05885), as in step 4 of module M00003.
Step 3: 3-Phospho-D-glyceroyl phosphate <=> D-Glyceraldehyde 3-phosphate. Reaction R01061 (gap), as in step 5 of module M00003.
Step 4: D-Glyceraldehyde 3-phosphate <=> Glycerone phosphate. Reaction R01015 (E1956_13280), as in step 6 of module M00003.
Step 5: D-Glyceraldehyde 3-phosphate + Glycerone phosphate <=> D-Fructose 1,6-bisphosphate. Reaction R01068 (E1956_19155, E1956_05900), as in step 7 of module M00003.
Step 6: D-Fructose 1,6-bisphosphate <=> D-Fructose 6-phosphate. Reaction R00762 (E1956_07220, E1956_20425), as in step 8 of module M00003.
Step 7: D-Fructose 6-phosphate + D-Glyceraldehyde 3-phosphate <=> D-Erythrose 4-phosphate + D-Xylulose 5-phosphate. Reaction R01067 (tkt, E1956_34155, E1956_34160), as in step 8 of module M00004.
Step 8: D-Erythrose 4-phosphate + Glycerone phosphate <=> Sedoheptulose 1,7-bisphosphate. Sedoheptulose 1,7-bisphosphate <=> Glycerone phosphate + D-Erythrose 4-phosphate (R01829, EC 4.1.2.13). Catalysed by fructose-bisphosphate aldolase, class I: E1956_19155; fructose-bisphosphate aldolase, class II: E1956_05900.
Step 9: From the product of step 7: D-Erythrose 4-phosphate + D-Fructose 6-phosphate <=> Sedoheptulose 7-phosphate + D-Glyceraldehyde 3-phosphate. Reaction R08575 (tal), as in step 7 of module M00004.
Step 10: From the product of step 8: Sedoheptulose 1,7-bisphosphate <=> Sedoheptulose 7-phosphate. Reaction R01845. No gene is listed for this step.
Step 11: Sedoheptulose 7-phosphate + D-Glyceraldehyde 3-phosphate <=> D-Ribose 5-phosphate + D-Xylulose 5-phosphate. Reaction R01641 (tkt, E1956_34155, E1956_34160), as in step 6 of module M00004.
Step 12: D-Ribose 5-phosphate <=> D-Ribulose 5-phosphate. Reaction R01056 (rpiA), as in step 5 of module M00004.
Step 13: From the product of step 11: D-Xylulose 5-phosphate <=> D-Ribulose 5-phosphate. Reaction R01529 (E1956_04975), as in step 4 of module M00004.
Step 14: D-Ribulose 5-phosphate <=> D-Ribulose 1,5-bisphosphate. ATP + D-Ribulose 5-phosphate <=> ADP + D-Ribulose 1,5-bisphosphate (R01523, EC 2.7.1.19). Catalysed by phosphoribulokinase: E1956_20420.

[Cobalamin biosynthesis, anaerobic, uroporphyrinogen III => sirohydrochlorin => cobyrinate a,c-diamide (module M00924, partly present)]
Step 1: Uroporphyrinogen III <=> Precorrin 2. Reaction R03194 (cobA, hemDX), as in step 1 of module M00925.
Step 2: Precorrin 2 <=> Sirohydrochlorin. Reaction R03947. No gene is listed for this step.
Step 3: Sirohydrochlorin <=> Cobalt-sirohydrochlorin. Sirohydrochlorin + Cobalt ion <=> Cobalt-sirohydrochlorin + 2 H+ (R05807, EC 4.99.1.3). Catalysed by sirohydrochlorin cobaltochelatase: E1956_14595.
Step 4: Cobalt-sirohydrochlorin <=> Cobalt-factor III. Cobalt-sirohydrochlorin + S-Adenosyl-L-methionine <=> Cobalt-factor III + S-Adenosyl-L-homocysteine (R05808, EC 2.1.1.151). Catalysed by precorrin-2/cobalt-factor-2 C20-methyltransferase: E1956_22520.
Step 5: Cobalt-factor III <=> Cobalt-precorrin 4. S-Adenosyl-L-methionine + Cobalt-factor III + Reduced acceptor <=> S-Adenosyl-L-homocysteine + Cobalt-precorrin 4 + Acceptor (R11580, EC 2.1.1.272). Catalysed by cobalt-precorrin 5A hydrolase / cobalt-factor III methyltransferase / precorrin-3B C17-methyltransferase: cobJ.
Step 6: Cobalt-precorrin 4 <=> Cobalt-precorrin 5A. Cobalt-precorrin 4 + S-Adenosyl-L-methionine <=> Cobalt-precorrin 5A + S-Adenosyl-L-homocysteine (R05810, EC 2.1.1.271). Catalysed by precorrin-4/cobalt-precorrin-4 C11-methyltransferase: cobM.
Step 7: Cobalt-precorrin 5A <=> Cobalt-precorrin 5B. Cobalt-precorrin 5A + H2O <=> Cobalt-precorrin 5B + Acetaldehyde (R07772, EC 3.7.1.12). Catalysed by cobalt-precorrin 5A hydrolase: E1956_22555; cobalt-precorrin 5A hydrolase / cobalt-factor III methyltransferase / precorrin-3B C17-methyltransferase: cobJ.
Step 8: Cobalt-precorrin 5B <=> Cobalt-precorrin 6. Reaction R07773. No gene is listed for this step.
Step 9: Cobalt-precorrin 6 <=> Cobalt-dihydro-precorrin 6. Cobalt-precorrin 6 + NADH + H+ <=> Cobalt-dihydro-precorrin 6 + NAD+ (R05812, EC 1.3.1.106). Catalysed by precorrin-6A/cobalt-precorrin-6A reductase: E1956_22500.
Step 10: Cobalt-dihydro-precorrin 6 <=> Cobalt-precorrin 7. Cobalt-dihydro-precorrin 6 + S-Adenosyl-L-methionine <=> Cobalt-precorrin 7 + S-Adenosyl-L-homocysteine + CO2 (R07774, EC 2.1.1.196). Catalysed by precorrin-6B C5,15-methyltransferase / cobalt-precorrin-6B C5,C15-methyltransferase: cbiE.
Step 11: Cobalt-precorrin 7 <=> Cobalt-precorrin 8. Cobalt-precorrin 7 + S-Adenosyl-L-methionine <=> Cobalt-precorrin 8 + S-Adenosyl-L-homocysteine (R07775, EC 2.1.1.289). Catalysed by precorrin-6B C5,15-methyltransferase / cobalt-precorrin-6B C5,C15-methyltransferase: cbiE.
Step 12: Cobalt-precorrin 8 <=> Cobyrinate (R05814, EC 5.4.99.60). Catalysed by precorrin-8X/cobalt-precorrin-8 methylmutase: E1956_22515.
Step 13: Cobyrinate <=> Cob(II)yrinate a,c diamide. Cobyrinate + 2 L-Glutamine + 2 ATP + 2 H2O <=> Cob(II)yrinate a,c diamide + 2 L-Glutamate + 2 ADP + 2 Orthophosphate (R05815, EC 6.3.5.11). Catalysed by cobyrinic acid a,c-diamide synthase: E1956_22565.

[Reductive citrate cycle (Arnon-Buchanan cycle) (module M00173, partly present)]
Step 1: Acetyl-CoA <=> Pyruvate. Reaction R01196 or R10866. No gene is listed for this step.
Step 2: Pyruvate <=> Phosphoenolpyruvate. ATP + Pyruvate + H2O <=> AMP + Phosphoenolpyruvate + Orthophosphate (R00199, EC 2.7.9.2). Catalysed by pyruvate, water dikinase: ppsA (E1956_11345).
Step 3: Phosphoenolpyruvate <=> Oxaloacetate. Orthophosphate + Oxaloacetate <=> H2O + Phosphoenolpyruvate + CO2 (R00345, EC 4.1.1.31). Catalysed by phosphoenolpyruvate carboxylase: E1956_14365, E1956_20565.
* Alternative to steps 2-3: Pyruvate <=> Oxaloacetate. ATP + Pyruvate + HCO3- <=> ADP + Orthophosphate + Oxaloacetate (R00344, EC 6.4.1.1). Catalysed by pyruvate carboxylase: E1956_21785.
Step 4: Oxaloacetate <=> (S)-Malate. Reaction R00342 (E1956_26535, E1956_42405), as in step 10 of module M00009.
Step 5: (S)-Malate <=> Fumarate. Reaction R01082 (E1956_08465, fumC), as in step 9 of module M00009.
Step 6: Fumarate <=> Succinate. Reaction R02164 (E1956_26555, E1956_26560, sdhC, sdhD), as in step 8 of module M00009.
Step 7: Succinate <=> Succinyl-CoA. Reaction R00405 (sucD, sucC), as in step 7 of module M00009.
Step 8: Succinyl-CoA <=> 2-Oxoglutarate. Reaction R01197. No gene is listed for this step.
Step 9: 2-Oxoglutarate <=> Isocitrate. Reaction R00267 (E1956_06435, E1956_39855), as in step 3 of module M00009.
Step 10: Isocitrate <=> cis-Aconitate. Reaction R01900 (acnA, acnB), as in step 2 of module M00009.
Step 11: cis-Aconitate <=> Citrate. Reaction R01325 (acnA, acnB), as in step 2 of module M00009.
Step 12: Citrate <=> (3S)-Citryl-CoA. Reaction R01322. No gene is listed for this step.
Step 13: (3S)-Citryl-CoA <=> Oxaloacetate + Acetyl-CoA. Reaction R00354. No gene is listed for this step.

[Formaldehyde assimilation, serine pathway (module M00346, partly present)]
Step 1: Glycine <=> L-Serine. Reaction R00945 (E1956_06190, E1956_19005, E1956_20540, E1956_31545), as in step 4 of module M00975.
Step 2: L-Serine <=> Hydroxypyruvate. L-Serine + Glyoxylate <=> Hydroxypyruvate + Glycine (R00588, EC 2.6.1.45). Catalysed by alanine-glyoxylate transaminase / serine-glyoxylate transaminase / serine-pyruvate transaminase: E1956_20545, E1956_37015.
Step 3: Hydroxypyruvate <=> D-Glycerate. D-Glycerate + NAD+ <=> Hydroxypyruvate + NADH + H+ (R01388, EC 1.1.1.29, 1.1.1.81). Catalysed by glycerate dehydrogenase: E1956_20550, E1956_21070, E1956_34185; glyoxylate/hydroxypyruvate/2-ketogluconate reductase: E1956_07780, E1956_10895, E1956_26745; glyoxylate/hydroxypyruvate reductase: E1956_01910, E1956_27355.
Step 4: D-Glycerate <=> 2-Phospho-D-glycerate. D-Glycerate + ATP <=> 2-Phospho-D-glycerate + ADP (R08572, EC 2.7.1.165). Catalysed by glycerate 2-kinase: E1956_10310.
Step 5: 2-Phospho-D-glycerate <=> Phosphoenolpyruvate. Reaction R00658 (E1956_11980), as in step 2 of module M00003.
Step 6: Phosphoenolpyruvate <=> Oxaloacetate. Reaction R00345 (E1956_14365, E1956_20565), as in step 3 of module M00173.
Step 7: Oxaloacetate <=> (S)-Malate. Reaction R00342 (E1956_26535, E1956_42405), as in step 10 of module M00009.
Step 8: (S)-Malate <=> L-Malyl-CoA. ATP + (S)-Malate + CoA <=> ADP + Orthophosphate + L-Malyl-CoA (R01256, EC 6.2.1.9). Catalysed by malate-CoA ligase subunit alpha: sucD (E1956_20560); malate-CoA ligase subunit beta: E1956_20555.
Step 9: L-Malyl-CoA <=> Glyoxylate. Reaction R00473 (E1956_20570), as in step 5 of module M00012.
Step 10: Glyoxylate <=> Glycine. Reaction R00588 (E1956_20545, E1956_37015), as in step 2 of module M00346.

[KDO2-lipid A biosynthesis, Raetz pathway, LpxL-LpxM type (module M00060, partly present)]
Step 1: UDP-N-acetyl-alpha-D-glucosamine <=> UDP-3-O-(3-hydroxytetradecanoyl)-N-acetylglucosamine. (3R)-3-Hydroxytetradecanoyl-[acyl-carrier protein] + UDP-N-acetyl-alpha-D-glucosamine <=> Acyl-carrier protein + UDP-3-O-(3-hydroxytetradecanoyl)-N-acetylglucosamine (R04567, EC 2.3.1.129). Catalysed by UDP-N-acetylglucosamine acyltransferase: lpxA (E1956_11370).
Step 2: UDP-3-O-(3-hydroxytetradecanoyl)-N-acetylglucosamine <=> UDP-3-O-(3-hydroxytetradecanoyl)-D-glucosamine. UDP-3-O-(3-hydroxytetradecanoyl)-N-acetylglucosamine + H2O <=> UDP-3-O-(3-hydroxytetradecanoyl)-D-glucosamine + Acetate (R04587, EC 3.5.1.108). Catalysed by UDP-3-O-[3-hydroxymyristoyl] N-acetylglucosamine deacetylase: E1956_05155, E1956_14900.
Step 3: UDP-3-O-(3-hydroxytetradecanoyl)-D-glucosamine <=> UDP-2,3-bis(3-hydroxytetradecanoyl)glucosamine. UDP-3-O-(3-hydroxytetradecanoyl)-D-glucosamine + (3R)-3-Hydroxytetradecanoyl-[acyl-carrier protein] <=> UDP-2,3-bis(3-hydroxytetradecanoyl)glucosamine + Acyl-carrier protein (R04550, EC 2.3.1.191). Catalysed by UDP-3-O-[3-hydroxymyristoyl] glucosamine N-acyltransferase: lpxD (E1956_11380).
Step 4: UDP-2,3-bis(3-hydroxytetradecanoyl)glucosamine <=> Lipid X. UDP-2,3-bis(3-hydroxytetradecanoyl)glucosamine + H2O <=> UMP + Lipid X (R04549, EC 3.6.1.54). Catalysed by UDP-2,3-diacylglucosamine hydrolase: E1956_11740.
Step 5: UDP-2,3-bis(3-hydroxytetradecanoyl)glucosamine + Lipid X <=> Lipid A disaccharide. UDP-2,3-bis(3-hydroxytetradecanoyl)glucosamine + Lipid X <=> UDP + Lipid A disaccharide (R04606, EC 2.4.1.182). Catalysed by lipid-A-disaccharide synthase: E1956_11365.
